Pathway: Metabolic pathways - Psychrobacter noctis
KEGG pathway pnoc01100
Organism: Psychrobacter noctis (Prokaryotes > Bacteria > other Gammaproteobacteria > Psychrobacter)
Projected from a reference pathway through KEGG orthologs, so not all of it need apply to this organism.
Only part of this genome's gene assignments is listed here.
Class: Pathway map

Proline degradation, proline => glutamate (module M00970, complete in this genome)
Step 1: L-Proline <=> (S)-1-Pyrroline-5-carboxylate. L-Proline + Quinone <=> (S)-1-Pyrroline-5-carboxylate + Hydroquinone (R01253, EC 1.5.5.2). Catalysed by RHH-type transcriptional regulator, proline utilization regulon repressor / proline dehydrogenase / delta 1-pyrroline-5-carboxylate dehydrogenase: putA (IEE84_05540).
Step 2: (S)-1-Pyrroline-5-carboxylate <=> L-Glutamate 5-semialdehyde. L-Glutamate 5-semialdehyde <=> (S)-1-Pyrroline-5-carboxylate + H2O (R03314). Non-enzymatic.
Step 3: L-Glutamate 5-semialdehyde <=> L-Glutamate. L-Glutamate 5-semialdehyde + NADP+ + H2O <=> L-Glutamate + NADPH + H+ (R13148, EC 1.2.1.88). Catalysed by RHH-type transcriptional regulator, proline utilization regulon repressor / proline dehydrogenase / delta 1-pyrroline-5-carboxylate dehydrogenase: putA.

UDP-GlcNAc biosynthesis, prokaryotes, Fru-6P => UDP-GlcNAc (module M00909, complete in this genome)
Step 1: D-Fructose 6-phosphate <=> D-Glucosamine 6-phosphate. Reaction R00768.
Step 2: D-Glucosamine 6-phosphate <=> alpha-D-Glucosamine 1-phosphate. Reaction R02060.
Step 3: alpha-D-Glucosamine 1-phosphate <=> N-Acetyl-alpha-D-glucosamine 1-phosphate. Acetyl-CoA + alpha-D-Glucosamine 1-phosphate <=> CoA + N-Acetyl-alpha-D-glucosamine 1-phosphate (R05332, EC 2.3.1.157). Catalysed by bifunctional UDP-N-acetylglucosamine pyrophosphorylase / glucosamine-1-phosphate N-acetyltransferase: glmU (IEE84_12590).
Step 4: N-Acetyl-alpha-D-glucosamine 1-phosphate <=> UDP-N-acetyl-alpha-D-glucosamine. UTP + N-Acetyl-alpha-D-glucosamine 1-phosphate <=> Diphosphate + UDP-N-acetyl-alpha-D-glucosamine (R00416, EC 2.7.7.23). Catalysed by bifunctional UDP-N-acetylglucosamine pyrophosphorylase / glucosamine-1-phosphate N-acetyltransferase: glmU.

Further reactions
3-Oxopalmitoyl-CoA <=> Tetradecanoyl-CoA + Acetyl-CoA. Tetradecanoyl-CoA + Acetyl-CoA <=> CoA + 3-Oxopalmitoyl-CoA (R03991, EC 2.3.1.16). Catalysed by acetyl-CoA acyltransferase: fadA (IEE84_11730).
3-Oxotetradecanoyl-CoA <=> Lauroyl-CoA + Acetyl-CoA. Lauroyl-CoA + Acetyl-CoA <=> CoA + 3-Oxotetradecanoyl-CoA (R03858, EC 2.3.1.16). Catalysed by acetyl-CoA acyltransferase: fadA.
3-Oxododecanoyl-CoA <=> Decanoyl-CoA + Acetyl-CoA. Decanoyl-CoA + Acetyl-CoA <=> CoA + 3-Oxododecanoyl-CoA (R04742, EC 2.3.1.16). Catalysed by acetyl-CoA acyltransferase: fadA.
3-Oxodecanoyl-CoA <=> Octanoyl-CoA + Acetyl-CoA. Octanoyl-CoA + Acetyl-CoA <=> CoA + 3-Oxodecanoyl-CoA (R03778, EC 2.3.1.16). Catalysed by acetyl-CoA acyltransferase: fadA.
3-Oxooctanoyl-CoA <=> Hexanoyl-CoA + Acetyl-CoA. Hexanoyl-CoA + Acetyl-CoA <=> CoA + 3-Oxooctanoyl-CoA (R04747, EC 2.3.1.16). Catalysed by acetyl-CoA acyltransferase: fadA.
3-Oxohexanoyl-CoA <=> Butanoyl-CoA + Acetyl-CoA. Acetyl-CoA + Butanoyl-CoA <=> CoA + 3-Oxohexanoyl-CoA (R01177, EC 2.3.1.16). Catalysed by acetyl-CoA acyltransferase: fadA.
Acetoacetyl-CoA <=> Acetyl-CoA. 2 Acetyl-CoA <=> CoA + Acetoacetyl-CoA (R00238, EC 2.3.1.16). Catalysed by acetyl-CoA acyltransferase: fadA.
Fumarate <=> (S)-Malate. (S)-Malate <=> Fumarate + H2O (R01082, EC 4.2.1.2). Catalysed by fumarate hydratase, class II: fumC (IEE84_10025).
3-Oxo-OPC8-CoA <=> OPC6-CoA. OPC6-CoA + Acetyl-CoA <=> CoA + 3-Oxo-OPC8-CoA (R07891, EC 2.3.1.16). Catalysed by acetyl-CoA acyltransferase: fadA.
3-Oxo-OPC6-CoA <=> OPC4-CoA. OPC4-CoA + Acetyl-CoA <=> CoA + 3-Oxo-OPC6-CoA (R07895, EC 2.3.1.16). Catalysed by acetyl-CoA acyltransferase: fadA.
3-Oxo-OPC4-CoA <=> (+)-7-Isojasmonic acid CoA. (+)-7-Isojasmonic acid CoA + Acetyl-CoA <=> CoA + 3-Oxo-OPC4-CoA (R07899, EC 2.3.1.16). Catalysed by acetyl-CoA acyltransferase: fadA.
Succinate <=> Succinyl-CoA. ATP + Succinate + CoA <=> ADP + Orthophosphate + Succinyl-CoA (R00405, EC 6.2.1.5). Catalysed by succinyl-CoA synthetase alpha subunit: sucD (IEE84_00590); succinyl-CoA synthetase beta subunit: sucC (IEE84_00585).
2-Oxoglutarate <=> Isocitrate. Isocitrate + NADP+ <=> 2-Oxoglutarate + CO2 + NADPH + H+ (R00267, EC 1.1.1.42). Catalysed by isocitrate dehydrogenase: icd (IEE84_01700).
Isocitrate <=> Oxalosuccinate. Isocitrate + NADP+ <=> Oxalosuccinate + NADPH + H+ (R01899, EC 1.1.1.42). Catalysed by isocitrate dehydrogenase: icd.
Oxalosuccinate <=> 2-Oxoglutarate. Oxalosuccinate <=> 2-Oxoglutarate + CO2 (R00268, EC 1.1.1.42). Catalysed by isocitrate dehydrogenase: icd.
5'-Phosphoribosyl-N-formylglycinamide <=> 2-(Formamido)-N1-(5'-phosphoribosyl)acetamidine. ATP + 5'-Phosphoribosyl-N-formylglycinamide + L-Glutamine + H2O <=> ADP + Orthophosphate + 2-(Formamido)-N1-(5'-phosphoribosyl)acetamidine + L-Glutamate (R04463, EC 6.3.5.3). Catalysed by phosphoribosylformylglycinamidine synthase: purL (IEE84_01130).
2-(Formamido)-N1-(5'-phosphoribosyl)acetamidine <=> Aminoimidazole ribotide. ATP + 2-(Formamido)-N1-(5'-phosphoribosyl)acetamidine <=> ADP + Orthophosphate + Aminoimidazole ribotide (R04208, EC 6.3.3.1). Catalysed by phosphoribosylformylglycinamidine cyclo-ligase: purM (IEE84_09850).
UDP-2,3-bis(3-hydroxytetradecanoyl)glucosamine + Lipid X <=> Lipid A disaccharide. UDP-2,3-bis(3-hydroxytetradecanoyl)glucosamine + Lipid X <=> UDP + Lipid A disaccharide (R04606, EC 2.4.1.182). Catalysed by lipid-A-disaccharide synthase: lpxB (IEE84_07520).
Glycine <=> Ammonia. Glycine + Tetrahydrofolate + NAD+ <=> 5,10-Methylenetetrahydrofolate + Ammonia + CO2 + NADH + H+ (R01221, EC 1.4.1.27). Catalysed by glycine cleavage system T protein (aminomethyltransferase): gcvT (IEE84_08550).
Thiamin monophosphate <=> Thiamin diphosphate. ATP + Thiamin monophosphate <=> ADP + Thiamin diphosphate (R00617, EC 2.7.4.16). Catalysed by thiamine-monophosphate kinase: thiL (IEE84_12580).
(2S,4S)-4-Hydroxy-2,3,4,5-tetrahydrodipicolinate <=> 2,3,4,5-Tetrahydrodipicolinate. 2,3,4,5-Tetrahydrodipicolinate + NAD+ + H2O <=> (2S,4S)-4-Hydroxy-2,3,4,5-tetrahydrodipicolinate + NADH + H+ (R04198, EC 1.17.1.8). Catalysed by 4-hydroxy-tetrahydrodipicolinate reductase: dapB (IEE84_00145).
(2S,4S)-4-Hydroxy-2,3,4,5-tetrahydrodipicolinate <=> 2,3,4,5-Tetrahydrodipicolinate. 2,3,4,5-Tetrahydrodipicolinate + NADP+ + H2O <=> (2S,4S)-4-Hydroxy-2,3,4,5-tetrahydrodipicolinate + NADPH + H+ (R04199, EC 1.17.1.8). Catalysed by 4-hydroxy-tetrahydrodipicolinate reductase: dapB.
2,3,4,5-Tetrahydrodipicolinate <=> N-Succinyl-2-L-amino-6-oxoheptanedioate. Succinyl-CoA + 2,3,4,5-Tetrahydrodipicolinate + H2O <=> CoA + N-Succinyl-2-L-amino-6-oxoheptanedioate (R04365, EC 2.3.1.117). Catalysed by 2,3,4,5-tetrahydropyridine-2,6-dicarboxylate N-succinyltransferase: dapD (IEE84_08890).
3-Oxoadipyl-CoA <=> Succinyl-CoA. Succinyl-CoA + Acetyl-CoA <=> CoA + 3-Oxoadipyl-CoA (R00829, EC 2.3.1.16). Catalysed by acetyl-CoA acyltransferase: fadA.
7-Carboxy-7-carbaguanine <=> 7-Cyano-7-carbaguanine. 2 ATP + Ammonia + 7-Carboxy-7-carbaguanine <=> 2 AMP + 2 Diphosphate + 7-Cyano-7-carbaguanine (R09978, EC 6.3.4.20). Catalysed by 7-cyano-7-deazaguanine synthase: queC (IEE84_08695).
2-Dehydro-3-deoxy-D-arabino-heptonate 7-phosphate <=> 3-Dehydroquinate. 2-Dehydro-3-deoxy-D-arabino-heptonate 7-phosphate <=> 3-Dehydroquinate + Orthophosphate (R03083, EC 4.2.3.4). Catalysed by 3-dehydroquinate synthase: aroB (IEE84_11450).
O-Phospho-4-hydroxy-L-threonine <=> 2-Amino-3-oxo-4-phosphonooxybutyrate. O-Phospho-4-hydroxy-L-threonine + NAD+ <=> 2-Amino-3-oxo-4-phosphonooxybutyrate + NADH + H+ (R05681, EC 1.1.1.262). Catalysed by 4-hydroxythreonine-4-phosphate dehydrogenase: pdxA (IEE84_07290).
2-Amino-3-oxo-4-phosphonooxybutyrate <=> 3-Amino-2-oxopropyl phosphate. 2-Amino-3-oxo-4-phosphonooxybutyrate <=> 3-Amino-2-oxopropyl phosphate + CO2 (R07406, EC 1.1.1.262). Catalysed by 4-hydroxythreonine-4-phosphate dehydrogenase: pdxA.
L-Glutamine <=> Carbamoyl phosphate. 2 ATP + L-Glutamine + HCO3- + H2O <=> 2 ADP + Orthophosphate + L-Glutamate + Carbamoyl phosphate (R00575, EC 6.3.5.5). Catalysed by carbamoyl-phosphate synthase large subunit: carB (IEE84_08395).
Orotate + 5-Phospho-alpha-D-ribose 1-diphosphate <=> Orotidine 5'-phosphate. Orotidine 5'-phosphate + Diphosphate <=> Orotate + 5-Phospho-alpha-D-ribose 1-diphosphate (R01870, EC 2.4.2.10). Catalysed by orotate phosphoribosyltransferase: pyrE (IEE84_10730).
Allantoate <=> Urea. Allantoate + H2O <=> (S)-Ureidoglycolate + Urea (R02422, EC 3.5.3.4). Catalysed by allantoicase: alc (IEE84_05480).
L-Threonine <=> 2-Oxobutanoate. L-Threonine <=> 2-Oxobutanoate + Ammonia (R00996, EC 4.3.1.19). Catalysed by threonine dehydratase: ilvA (IEE84_07315).
dTMP <=> dTDP. ATP + dTMP <=> ADP + dTDP (R02094, EC 2.7.4.9). Catalysed by dTMP kinase: tmk (IEE84_00810).
Ammonia <=> L-Glutamine. ATP + L-Glutamate + Ammonia <=> ADP + Orthophosphate + L-Glutamine (R00253, EC 6.3.1.2). Catalysed by glutamine synthetase: glnA (IEE84_07200).
Uracil <=> (Z)-3-Ureidoacrylate peracid. Uracil + Reduced FMN + Oxygen <=> (Z)-3-Ureidoacrylate peracid + FMN (R09936, EC 1.14.99.46). Catalysed by pyrimidine oxygenase: rutA (IEE84_09575).
L-Serine <=> Pyruvate. L-Serine <=> Pyruvate + Ammonia (R00220, EC 4.3.1.19). Catalysed by threonine dehydratase: ilvA.
UMP <=> UDP. ATP + UMP <=> ADP + UDP (R00158, EC 2.7.4.22). Catalysed by uridylate kinase: pyrH (IEE84_03790).
[Protein]-S8-aminomethyldihydrolipoyllysine + Tetrahydrofolate <=> Dihydrolipoylprotein + 5,10-Methylenetetrahydrofolate + Ammonia (R04125, EC 2.1.2.10). Catalysed by glycine cleavage system T protein (aminomethyltransferase): gcvT.
UDP-alpha-D-galactose <=> UDP-glucose. UDP-glucose <=> UDP-alpha-D-galactose (R00291, EC 5.1.3.2). Catalysed by UDP-glucose 4-epimerase: galE (IEE84_00595).
Ubiquinone + NADH + H+ => Ubiquinol + NAD+. Ubiquinone + NADH + H+ + 4 H+ <=> Ubiquinol + NAD+ + 4 H+ (R11945, EC 7.1.1.2). Catalysed by NADH-quinone oxidoreductase subunit A: ndhC (IEE84_03260); NADH-quinone oxidoreductase subunit H: nuoH (IEE84_03290); NADH-quinone oxidoreductase subunit J: nuoJ (IEE84_03300); NADH-quinone oxidoreductase subunit M: nuoM (IEE84_03315).
Pantetheine 4'-phosphate <=> Dephospho-CoA. Dephospho-CoA + H2O <=> Pantetheine 4'-phosphate + AMP (R03036, EC 3.6.1.9). Catalysed by nucleoside triphosphate diphosphatase: mazG (IEE84_00620).
Propanoyl-CoA <=> 2-Methylacetoacetyl-CoA. Propanoyl-CoA + Acetyl-CoA <=> CoA + 2-Methylacetoacetyl-CoA (R00927, EC 2.3.1.16). Catalysed by acetyl-CoA acyltransferase: fadA.
L-Glutamate <=> L-Glutamine. L-Glutamine + H2O <=> L-Glutamate + Ammonia (R00256, EC 6.3.5.5). Catalysed by carbamoyl-phosphate synthase large subunit: carB.
L-Glutamate <=> (S)-1-Pyrroline-5-carboxylate. (S)-1-Pyrroline-5-carboxylate + NAD+ + 2 H2O <=> L-Glutamate + NADH + H+ (R00707, EC 1.2.1.88). Catalysed by RHH-type transcriptional regulator, proline utilization regulon repressor / proline dehydrogenase / delta 1-pyrroline-5-carboxylate dehydrogenase: putA.
L-erythro-4-Hydroxyglutamate <=> L-1-Pyrroline-3-hydroxy-5-carboxylate. L-1-Pyrroline-3-hydroxy-5-carboxylate + NAD+ + 2 H2O <=> L-erythro-4-Hydroxyglutamate + NADH + H+ (R04444, EC 1.2.1.88). Catalysed by RHH-type transcriptional regulator, proline utilization regulon repressor / proline dehydrogenase / delta 1-pyrroline-5-carboxylate dehydrogenase: putA.
L-erythro-4-Hydroxyglutamate <=> L-1-Pyrroline-3-hydroxy-5-carboxylate. L-1-Pyrroline-3-hydroxy-5-carboxylate + NADP+ + 2 H2O <=> L-erythro-4-Hydroxyglutamate + NADPH + H+ (R04445, EC 1.2.1.88). Catalysed by RHH-type transcriptional regulator, proline utilization regulon repressor / proline dehydrogenase / delta 1-pyrroline-5-carboxylate dehydrogenase: putA.
L-erythro-4-Hydroxyglutamate <=> L-4-Hydroxyglutamate semialdehyde. L-erythro-4-Hydroxyglutamate + NADH + H+ <=> L-4-Hydroxyglutamate semialdehyde + NAD+ + H2O (R05051, EC 1.2.1.88). Catalysed by RHH-type transcriptional regulator, proline utilization regulon repressor / proline dehydrogenase / delta 1-pyrroline-5-carboxylate dehydrogenase: putA.
Itaconate <=> Itaconyl-CoA. ATP + Itaconate + CoA <=> ADP + Orthophosphate + Itaconyl-CoA (R02404, EC 6.2.1.5). Catalysed by succinyl-CoA synthetase alpha subunit: sucD; succinyl-CoA synthetase beta subunit: sucC.
GTP <=> GMP. GTP + H2O <=> GMP + Diphosphate (R00426, EC 3.6.1.9). Catalysed by nucleoside triphosphate diphosphatase: mazG.
Tetrahydrofolate <=> 10-Formyltetrahydrofolate. 10-Formyltetrahydrofolate + H2O <=> Formate + Tetrahydrofolate (R00944, EC 3.5.1.10). Catalysed by formyltetrahydrofolate deformylase: purU (IEE84_10505).
ATP <=> AMP. ATP + H2O <=> AMP + Diphosphate (R00087, EC 3.6.1.9). Catalysed by nucleoside triphosphate diphosphatase: mazG.
CTP <=> CMP. CTP + H2O <=> CMP + Diphosphate (R00515, EC 3.6.1.9, 3.6.1.-). Catalysed by nucleoside triphosphate diphosphatase: mazG; nucleoside triphosphate pyrophosphatase: maf (IEE84_02595).
dUDP <=> dUMP. ATP + dUMP <=> ADP + dUDP (R02098, EC 2.7.4.9). Catalysed by dTMP kinase: tmk.
UMP <=> UTP. UTP + H2O <=> UMP + Diphosphate (R00662, EC 3.6.1.9, 3.6.1.-). Catalysed by nucleoside triphosphate diphosphatase: mazG; nucleoside triphosphate pyrophosphatase: maf.
UDP-glucose <=> D-Glucose 1-phosphate. UDP-glucose + H2O <=> UMP + D-Glucose 1-phosphate (R00287, EC 3.6.1.9). Catalysed by nucleoside triphosphate diphosphatase: mazG.
Nicotinate D-ribonucleotide <=> Deamino-NAD+. Deamino-NAD+ + H2O <=> AMP + Nicotinate D-ribonucleotide (R03004, EC 3.6.1.9). Catalysed by nucleoside triphosphate diphosphatase: mazG.
dTTP <=> dTMP. dTTP + H2O <=> dTMP + Diphosphate (R11323, EC 3.6.1.9, 3.6.1.-). Catalysed by nucleoside triphosphate diphosphatase: mazG; nucleoside triphosphate pyrophosphatase: maf.
3-Oxopimeloyl-CoA <=> Glutaryl-CoA. 3-Oxopimeloyl-CoA + CoA <=> Glutaryl-CoA + Acetyl-CoA (R05586, EC 2.3.1.16). Catalysed by acetyl-CoA acyltransferase: fadA.
Urea <=> HCO3-. Urea + 2 H2O <=> HCO3- + 2 Ammonia (R13420, EC 3.5.1.5). Catalysed by urease subunit alpha: ureC (IEE84_11795).
L-Glutamate 5-semialdehyde <=> L-Glutamate. L-Glutamate 5-semialdehyde + NAD+ + H2O <=> L-Glutamate + NADH + H+ (R00245, EC 1.2.1.88). Catalysed by RHH-type transcriptional regulator, proline utilization regulon repressor / proline dehydrogenase / delta 1-pyrroline-5-carboxylate dehydrogenase: putA.
Glutathione disulfide <=> Glutathione. 2 Glutathione + NADP+ <=> Glutathione disulfide + NADPH + H+ (R00115, EC 1.8.1.7). Catalysed by glutathione reductase (NADPH): gorA (IEE84_10400).
ITP <=> IMP. ITP + H2O <=> IMP + Diphosphate (R00720, EC 3.6.1.66, 3.6.1.8). Catalysed by nucleoside triphosphate diphosphatase: mazG.
Nicotinamide D-ribonucleotide <=> NAD+. NAD+ + H2O <=> AMP + Nicotinamide D-ribonucleotide (R00103, EC 3.6.1.9). Catalysed by nucleoside triphosphate diphosphatase: mazG.
Carbamate <=> Carbamoyl phosphate. ATP + Carbamate <=> ADP + Carbamoyl phosphate (R01395, EC 6.3.5.5). Catalysed by carbamoyl-phosphate synthase large subunit: carB.

Other genes on the map
atpA (IEE84_12340): F-type H+/Na+-transporting ATPase subunit alpha [K02111; EC 7.1.2.2, 7.2.2.1]
atpD (IEE84_12330): F-type H+/Na+-transporting ATPase subunit beta [K02112; EC 7.1.2.2, 7.2.2.1]

Modules complete in this genome
De novo purine biosynthesis, PRPP + glutamine => IMP (M00048)
NADH:quinone oxidoreductase, prokaryotes (M00144)
Isoleucine biosynthesis, threonine => 2-oxobutanoate => isoleucine (M00570)
F-type ATPase, prokaryotes and chloroplasts (M00157)
Proline degradation, proline => glutamate (M00970)
UDP-GlcNAc biosynthesis, prokaryotes, Fru-6P => UDP-GlcNAc (M00909)
UDP-MurNAc biosynthesis, Fru-6P => UDP-MurNAc (M00995)
PreQ1 biosynthesis, GTP => 7-Aminomethyl-7-deazaguanine (M00988)
